Blood group synthesis in Homo sapiens
Subsystem of recon2 (ImNotaGit/MTA), a genome-scale metabolic model of Homo sapiens. It holds 46 reactions and 11 genes.

reaction | equation | compartment | EC | gene rule | PMID
UDP-GlcNAc:betaGal beta-1,3-N-acetylglucosaminyltransferase 5 | galactosyl glucosyl ceramide + UDP-N-acetyl-alpha-D-glucosamine(2-) -> H+ + UDP + N-acetyl-beta-D-glucosaminyl-(1->3)-beta-D-galactosyl-(1->4)-beta-D-glucosylceramide | Golgi apparatus | - | B3GNT5 | -
Beta galactosyltransferase | UDP-D-galactose(2-) + N-acetyl-beta-D-glucosaminyl-(1->3)-beta-D-galactosyl-(1->4)-beta-D-glucosylceramide -> H+ + UDP + Lc4Cer | Golgi apparatus | 2.4.1.86 | - | -
Galactoside 2-alpha-L-fucosyltransferase 1 | Lc4Cer + GDP-L-fucose(2-) -> H+ + Type IH glycolipid + GDP | Golgi apparatus | 2.4.1.69 | FUT1 | 2118655
ABO blood group (transferase A, alpha 1-3-N-acetylgalactosaminyltransferase; transferase B, alpha 1-3-galactosyltransferase) | Type IH glycolipid + UDP-N-acetyl-D-galactosamine(2-) -> H+ + UDP + Type IA glycolipid | Golgi apparatus | - | ABO | 11421346, 12198488, 2121736
fucosyltransferase 3 (galactoside 3(4)-L-fucosyltransferase, Lewis blood group included) 1 | Type IA glycolipid + GDP-L-fucose(2-) -> H+ + GDP + (Gal)2 (GalNAc)1 (Glc)1 (GlcNAc)1 (LFuc)2 (Cer)1 | Golgi apparatus | 2.4.1.65 | FUT3 | 12424536, 12493760, 1977660
ABO blood group (transferase A, alpha 1-3-N-acetylgalactosaminyltransferase; transferase B, alpha 1-3-galactosyltransferase) | UDP-D-galactose(2-) + Type IH glycolipid -> H+ + UDP + Type IB glycolipid | Golgi apparatus | - | ABO | 11421346, 12198488, 2121736
fucosyltransferase 3 (galactoside 3(4)-L-fucosyltransferase, Lewis blood group included) 1 | Type IB glycolipid + GDP-L-fucose(2-) -> H+ + GDP + (Gal)3 (Glc)1 (GlcNAc)1 (LFuc)2 (Cer)1 | Golgi apparatus | 2.4.1.65 | FUT3 | 12424536, 12493760, 1977660
fucosyltransferase 3 (galactoside 3(4)-L-fucosyltransferase, Lewis blood group included) 1 | Type IH glycolipid + GDP-L-fucose(2-) -> H+ + GDP + Leb glycolipid | Golgi apparatus | 2.4.1.65 | FUT3 | 12424536, 12493760, 1977660
fucosyltransferase 3 (galactoside 3(4)-L-fucosyltransferase, Lewis blood group included) 1 | Lc4Cer + GDP-L-fucose(2-) -> H+ + GDP + Lea glycolipid | Golgi apparatus | 2.4.1.65 | FUT3 | 12424536, 12493760, 1977660
ST3 beta-galactoside alpha-2,3-sialyltransferase 3 | Lc4Cer + CMP-N-acetyl-beta-neuraminate(2-) -> H+ + CMP + (Gal)3 (Glc)1 (GlcNAc)1 (Cer)1 | Golgi apparatus | 2.4.99.6 | (ST3GAL3) or (ST3GAL3) or (ST3GAL3) or (ST3GAL3) or (ST3GAL3) or (ST3GAL3) or (ST3GAL3) or (ST3GAL3) or (ST3GAL3) or (ST3GAL3) or (ST3GAL3) | 8333853
fucosyltransferase 3 (galactoside 3(4)-L-fucosyltransferase, Lewis blood group included) 1 | GDP-L-fucose(2-) + (Gal)3 (Glc)1 (GlcNAc)1 (Cer)1 -> H+ + GDP + IV3-a-Neu5Ac,III4-a-Fuc-Lc4Cer | Golgi apparatus | 2.4.1.65 | FUT3 | 12424536, 12493760, 1977660
UDP-GlcNAc:betaGal beta-1,3-N-acetylglucosaminyltransferase 3, Golgi apparatus | UDP-D-galactose(2-) + N-acetyl-beta-D-glucosaminyl-(1->3)-beta-D-galactosyl-(1->4)-beta-D-glucosylceramide -> H+ + UDP + Lactoneotetraosylceramide | Golgi apparatus | - | B3GNT3 | 10072769
UDP-GlcNAc:betaGal beta-1,3-N-acetylglucosaminyltransferase 1 | UDP-N-acetyl-alpha-D-glucosamine(2-) + Lactoneotetraosylceramide -> H+ + UDP + nLc5Cer | Golgi apparatus | - | B3GNT2 | 12855703
UDP-GlcNAc:betaGal beta-1,3-N-acetylglucosaminyltransferase 3, Golgi apparatus | UDP-D-galactose(2-) + nLc5Cer -> H+ + UDP + i-antigen | Golgi apparatus | - | B3GNT3 | 10072769
UDP-GlcNAc:betaGal beta-1,3-N-acetylglucosaminyltransferase 1 | UDP-N-acetyl-alpha-D-glucosamine(2-) + i-antigen -> H+ + UDP + nLc7Cer | Golgi apparatus | - | (B3GNT2) or (B3GNT2) | 12855703
UDP-GlcNAc:betaGal beta-1,3-N-acetylglucosaminyltransferase 3, Golgi apparatus | UDP-D-galactose(2-) + nLc7Cer -> H+ + UDP + nLc8Cer | Golgi apparatus | - | B3GNT3 | 10072769
Alpha-(1,3)-fucosyltransferase | nLc8Cer + GDP-L-fucose(2-) -> H+ + GDP + (Gal)4 (Glc)1 (GlcNAc)3 (LFuc)1 (Cer)1 | Golgi apparatus | 2.4.1.152 | FUT9 | 10386598
Alpha-(1,3)-fucosyltransferase | GDP-L-fucose(2-) + (Gal)4 (Glc)1 (GlcNAc)3 (LFuc)1 (Cer)1 -> H+ + GDP + (Gal)4 (Glc)1 (GlcNAc)3 (LFuc)2 (Cer)1 | Golgi apparatus | 2.4.1.152 | FUT9 | 10386598
Alpha-(1,3)-fucosyltransferase | GDP-L-fucose(2-) + (Gal)4 (Glc)1 (GlcNAc)3 (LFuc)2 (Cer)1 -> H+ + GDP + (Gal)4 (Glc)1 (GlcNAc)3 (LFuc)3 (Cer)1 | Golgi apparatus | 2.4.1.152 | FUT9 | 10386598
Galactoside 2-alpha-L-fucosyltransferase 1 | i-antigen + GDP-L-fucose(2-) -> H+ + VI2Fuc-nLc6 + GDP | Golgi apparatus | 2.4.1.69 | FUT1 | 2118655
ABO blood group (transferase A, alpha 1-3-N-acetylgalactosaminyltransferase; transferase B, alpha 1-3-galactosyltransferase) | UDP-N-acetyl-D-galactosamine(2-) + VI2Fuc-nLc6 -> H+ + UDP + (Gal)3 (GalNAc)1 (Glc)1 (GlcNAc)2 (LFuc)1 (Cer)1 | Golgi apparatus | - | ABO | 11421346, 12198488, 2121736
UDP-GlcNAc:betaGal beta-1,3-N-acetylglucosaminyltransferase 3, Golgi apparatus | UDP-D-galactose(2-) + (Gal)3 (GalNAc)1 (Glc)1 (GlcNAc)2 (LFuc)1 (Cer)1 -> H+ + UDP + (Gal)4 (GalNAc)1 (Glc)1 (GlcNAc)2 (LFuc)1 (Cer)1 | Golgi apparatus | - | B3GNT3 | 10072769
Galactoside 2-alpha-L-fucosyltransferase 1 | (Gal)4 (GalNAc)1 (Glc)1 (GlcNAc)2 (LFuc)1 (Cer)1 + GDP-L-fucose(2-) -> H+ + (Gal)4 (GalNAc)1 (Glc)1 (GlcNAc)2 (LFuc)2 (Cer)1 + GDP | Golgi apparatus | 2.4.1.69 | FUT1 | 2118655
ABO blood group (transferase A, alpha 1-3-N-acetylgalactosaminyltransferase; transferase B, alpha 1-3-galactosyltransferase) | UDP-N-acetyl-D-galactosamine(2-) + (Gal)4 (GalNAc)1 (Glc)1 (GlcNAc)2 (LFuc)2 (Cer)1 -> H+ + UDP + Type IIIAb | Golgi apparatus | - | ABO | 11421346, 12198488, 2121736
ABO blood group (transferase A, alpha 1-3-N-acetylgalactosaminyltransferase; transferase B, alpha 1-3-galactosyltransferase) | UDP-D-galactose(2-) + VI2Fuc-nLc6 -> H+ + UDP + (Gal)4 (Glc)1 (GlcNAc)2 (LFuc)1 (Cer)1 | Golgi apparatus | - | ABO | 11421346, 12198488, 2121736
Alpha-(1,3)-fucosyltransferase | VI2Fuc-nLc6 + GDP-L-fucose(2-) -> H+ + GDP + (Gal)3 (Glc)1 (GlcNAc)2 (LFuc)2 (Cer)1 | Golgi apparatus | 2.4.1.152 | FUT9 | 10386598
Alpha-(1,3)-fucosyltransferase | GDP-L-fucose(2-) + (Gal)3 (Glc)1 (GlcNAc)2 (LFuc)2 (Cer)1 -> H+ + GDP + (Gal)3 (Glc)1 (GlcNAc)2 (LFuc)3 (Cer)1 | Golgi apparatus | 2.4.1.152 | FUT9 | 10386598
Alpha-(1,3)-fucosyltransferase | i-antigen + GDP-L-fucose(2-) -> H+ + GDP + V3Fuc-nLc6Cer | Golgi apparatus | 2.4.1.152 | FUT9 | 10386598
Alpha-(1,3)-fucosyltransferase | GDP-L-fucose(2-) + V3Fuc-nLc6Cer -> H+ + GDP + V3Fuc,III3Fuc-nLc6Cer | Golgi apparatus | 2.4.1.152 | FUT9 | 10386598
Alpha-(1,3)-fucosyltransferase | i-antigen + GDP-L-fucose(2-) -> H+ + GDP + III3Fuc-nLc6Cer | Golgi apparatus | 2.4.1.152 | FUT9 | 10386598
N-acetyllactosaminide beta-1,6-N-acetylglucosaminyl-transferase | UDP-N-acetyl-alpha-D-glucosamine(2-) + i-antigen -> H+ + UDP + (Gal)3 (Glc)1 (GlcNAc)3 (Cer)1 | Golgi apparatus | 2.4.1.150 | GCNT2 | 15161861, 8449405
UDP-GlcNAc:betaGal beta-1,3-N-acetylglucosaminyltransferase 3, Golgi apparatus | UDP-D-galactose(2-) + (Gal)3 (Glc)1 (GlcNAc)3 (Cer)1 -> H+ + UDP + I-antigen | Golgi apparatus | - | B3GNT3 | 10072769
Galactoside 2-alpha-L-fucosyltransferase 1 | I-antigen + 2 GDP-L-fucose(2-) -> 2 H+ + (Gal)4 (Glc)1 (GlcNAc)3 (LFuc)2 (Cer)1 + 2 GDP | Golgi apparatus | 2.4.1.69 | FUT1 | 2118655
ABO blood group (transferase A, alpha 1-3-N-acetylgalactosaminyltransferase; transferase B, alpha 1-3-galactosyltransferase) | 2 UDP-D-galactose(2-) + (Gal)4 (Glc)1 (GlcNAc)3 (LFuc)2 (Cer)1 -> 2 H+ + 2 UDP + (Gal)6 (Glc)1 (GlcNAc)3 (LFuc)2 (Cer)1 | Golgi apparatus | - | ABO | 11421346, 12198488, 2121736
Type 2 lactosamine alpha-2,3-sialyltransferase | i-antigen + CMP-N-acetyl-beta-neuraminate(2-) -> H+ + VI3NeuAc-nLc6Cer + CMP | Golgi apparatus | - | ST3GAL6 | 10206952
Galactoside 2-alpha-L-fucosyltransferase 1 | Lactoneotetraosylceramide + GDP-L-fucose(2-) -> H+ + Type IIH glycolipid + GDP | Golgi apparatus | 2.4.1.69 | FUT1 | 2118655
ABO blood group (transferase A, alpha 1-3-N-acetylgalactosaminyltransferase; transferase B, alpha 1-3-galactosyltransferase) | UDP-D-galactose(2-) + Type IIH glycolipid -> H+ + UDP + (Gal)3 (Glc)1 (GlcNAc)1 (LFuc)1 (Cer)1 | Golgi apparatus | - | ABO | 11421346, 12198488, 2121736
ABO blood group (transferase A, alpha 1-3-N-acetylgalactosaminyltransferase; transferase B, alpha 1-3-galactosyltransferase) | UDP-N-acetyl-D-galactosamine(2-) + Type IIH glycolipid -> H+ + UDP + (Gal)2 (GalNAc)1 (Glc)1 (GlcNAc)1 (LFuc)1 (Cer)1 | Golgi apparatus | - | ABO | 11421346, 12198488, 2121736
UDP-GlcNAc:betaGal beta-1,3-N-acetylglucosaminyltransferase 3, Golgi apparatus | UDP-D-galactose(2-) + (Gal)2 (GalNAc)1 (Glc)1 (GlcNAc)1 (LFuc)1 (Cer)1 -> H+ + UDP + (Gal)3 (GalNAc)1 (Glc)1 (GlcNAc)1 (LFuc)1 (Cer)1 | Golgi apparatus | - | B3GNT3 | 10072769
Galactoside 2-alpha-L-fucosyltransferase 1 | (Gal)3 (GalNAc)1 (Glc)1 (GlcNAc)1 (LFuc)1 (Cer)1 + GDP-L-fucose(2-) -> H+ + Type IIIH glycolipid + GDP | Golgi apparatus | 2.4.1.69 | FUT1 | 2118655
ABO blood group (transferase A, alpha 1-3-N-acetylgalactosaminyltransferase; transferase B, alpha 1-3-galactosyltransferase) | UDP-N-acetyl-D-galactosamine(2-) + Type IIIH glycolipid -> H+ + UDP + Type IIIA glycolipid | Golgi apparatus | - | ABO | 11421346, 12198488, 2121736
Alpha-(1,3)-fucosyltransferase | Type IIH glycolipid + GDP-L-fucose(2-) -> H+ + GDP + Ley glycolipid | Golgi apparatus | 2.4.1.152 | FUT9 | 10386598
Alpha-(1,3)-fucosyltransferase | Lactoneotetraosylceramide + GDP-L-fucose(2-) -> H+ + GDP + Lacto-N-fucopentaosyl III ceramide | Golgi apparatus | 2.4.1.152 | FUT9 | 10386598
Type 2 lactosamine alpha-2,3-sialyltransferase | Lactoneotetraosylceramide + CMP-N-acetyl-beta-neuraminate(2-) -> H+ + CMP + Sialyl-3-paragloboside | Golgi apparatus | 2.4.99.10 | ST3GAL6 | 10206952
Alpha-(1,3)-fucosyltransferase | GDP-L-fucose(2-) + Sialyl-3-paragloboside -> H+ + GDP + IV3-a-NeuAc,III3-a-Fuc-nLc4Cer | Golgi apparatus | 2.4.1.152 | FUT9 | 10386598
Alpha-2,8-sialyltransferase 8E | CMP-N-acetyl-beta-neuraminate(2-) + Sialyl-3-paragloboside -> H+ + 3',8'-LD1 + CMP | Golgi apparatus | 2.4.99.8 | ST8SIA5 | 9199191

Genes: ABO, B3GNT2, B3GNT3, B3GNT5, FUT1, FUT3, FUT9, GCNT2, ST3GAL3, ST3GAL6, ST8SIA5